One subsystem of Hyphomicrobium-nitrativorans (paromita98/RECONSTRUCTION-OF-GENOME-SCALE-METABOLIC-MODEL), a genome-scale metabolic model of Hyphomicrobium nitrativorans: 9 reactions and 1 gene.

reaction | equation | compartment | EC | gene rule | PMID
AMP:diphosphate phospho-D-ribosyltransferase | Adenine + PRPP → H+ + AMP + PPi | cytosol | 2.4.2.7 | NC_022997_1_3617903_3617388 | -
IMP:diphosphate phospho-D-ribosyltransferase | PRPP + HYXN → H+ + PPi + IMP | cytosol | 2.4.2.8 | - | -
GMP:diphosphate 5-phospho-alpha-D-ribosyltransferase | PRPP + Guanine → H+ + PPi + GMP | cytosol | 2.4.2.7 | NC_022997_1_3617903_3617388 | -
XMP:pyrophosphate phosphoribosyltransferase | PRPP + XAN → H+ + PPi + XMP | cytosol | 2.4.2.8 | - | -
1-(5'-Phosphoribosyl)-5-amino-4-imidazolecarboxamide:pyrophosphate phosphoribosyltransferase | PRPP + 5-Amino-4-imidazolecarboxyamide → H+ + PPi + AICAR | cytosol | 2.4.2.7 | NC_022997_1_3617903_3617388 | -
adenine phosphoribosyltransferase | H+ + PPi + AICAR ⇌ PRPP + C04051 | cytosol | 2.4.2.7 | NC_022997_1_3617903_3617388 | -
6-thioinosine 5'-monophosphate:diphosphate phospho-D-ribosyltransferase | PRPP + Mercaptopurine ⇌ PPi + 6-Thioinosine 5'-monophosphate | cytosol | 2.4.2.8 | - | -
6-methylthiopurine 5'-monophosphate ribonucleotide:diphosphate phospho-D-ribosyltransferase | PRPP + 6-Methylmercaptopurine → PPi + 6-Methylthioinosine-5'-monophosphate | cytosol | 2.4.2.8 | - | -
6-thioguanosine monophosphate:diphosphate phospho-D-ribosyltransferase | PRPP + Thioguanine ⇌ PPi + 6-Thioguanosine monophosphate | cytosol | 2.4.2.8 | - | -

Subsystem: adenine salvage